1307444.5 (emmamglass/PATHGENN): Pyrimidine metabolism
Organism: Fusobacterium hwasookii ChDC F300
28 reactions and 32 genes.
The model file names no subsystems; reactions are grouped by the subsystem or pathway that their identifiers have in BiGG, VMH, KEGG or MetaCyc, so a group may be only a fragment of its pathway.
Identifiers like cst:CLOST_0588 are KEGG genes, often of other species, which seem to stand in for this genome's matching genes.

1. Dutp Pyrophosphatase (rxn32257_c), EC 3.6.1.19, 3.6.1.23
   dUTP + H2O => dUMP + PPi + 2 H+  (cytosol)
   Genes: cst:CLOST_0588 or fhw:RN87_08070 or ntr:B0W44_04475

2. 5,10-Methylenetetrahydrofolate:dUMP C-methyltransferase (rxn32556_c), EC 2.1.1.45
   5-10-Methylenetetrahydrofolate + dUMP => dTMP + Dihydrofolate  (cytosol)
   Genes: fhw:RN87_10965

3. Thymidylate Kinase (rxn33672_c), EC 2.7.4.12, 2.7.4.13, 2.7.4.9
   ATP + H+ + dTMP <=> dTDP + ADP  (cytosol)
   Genes: fhw:RN87_10675

4. Atp:Dtdp Phosphotransferase (rxn01512_c), EC 2.7.4.6
   ATP + dTDP => TTP + ADP  (cytosol)

5. Dcmp Aminohydrolase (rxn31917_c), EC 3.5.4.12
   H2O + H+ + dCMP <=> NH3 + dUMP  (cytosol)
   Genes: fhw:RN87_00530

6. ATP:dUMP phosphotransferase (rxn30447_c), EC 2.7.4.4, 2.7.4.9
   ATP + H+ + dUMP <=> ADP + dUDP  (cytosol)
   Genes: fhw:RN87_10675

7. 2'-Deoxyuridine 5'-diphosphate:oxidized-thioredoxin (rxn30431_c), EC 1.17.4.1
   UDP + trdrd <=> dUDP + H2O + trdox  (cytosol)
   Genes: fhw:RN87_02825 or fnt:HMPREF0405_00005 or psor:RSJ16_14285

8. Thioredoxin Reductase (Nadph) (rxn32758_c), EC 1.6.4.5, 1.8.1.9
   trdox + NADPH + H+ <=> trdrd + NADP  (cytosol)
   Genes: fhw:RN87_01410 or fhw:RN87_08630 or elm:ELI_0642 or tsm:ASU32_13775

9. 2'-Deoxycytidine diphosphate:oxidized-thioredoxin 2'-oxidoreductase (rxn30430_c), EC 1.17.4.1
   CDP + trdrd <=> H2O + dCDP + trdox  (cytosol)
   Genes: fhw:RN87_02825 or fnt:HMPREF0405_00005 or psor:RSJ16_14285

10. Cytidylate Kinase (rxn28376_c), EC 2.7.4.14, 2.7.4.25
   dCMP + ATP + H+ <=> dCDP + ADP  (cytosol)
   Genes: fhw:RN87_00575

11. Atp:Dcdp Phosphotransferase (rxn01673_c), EC 2.7.4.6
   ATP + dCDP => dCTP + ADP  (cytosol)

12. OPRT (rxn38243_c), EC 2.4.2.10
   Orotidylic acid + PPi + H+ <=> PRPP + Orotate  (cytosol)
   Genes: fhw:RN87_05205

13. UMP diphosphorylase (rxn29942_c), EC 2.4.2.9
   Uracil + PRPP => PPi + H+ + UMP  (cytosol)
   Genes: fhw:RN87_05140 or fnc:HMPREF0946_00039

14. Ump Kinase (rxn32095_c), EC 2.7.4.14, 2.7.4.22, 2.7.4.4
   ATP + H+ + UMP <=> ADP + UDP  (cytosol)
   Genes: fhw:RN87_00575 or fhw:RN87_00665

15. (S)-Dihydroorotate:Nad+ Oxidoreductase (rxn01361_c), EC 1.3.1.14, 1.3.3.2
   S-Dihydroorotate + NAD <=> Orotate + NADH + H+  (cytosol)
   Genes: fne:FSDG_01795 or oih:OB1493

16. Cytidylate Kinase (rxn27766_c), EC 2.7.4.14, 2.7.4.25
   CMP + ATP + H+ <=> CDP + ADP  (cytosol)
   Genes: fhw:RN87_00575

17. ODCase (rxn38244_c), EC 4.1.1.23
   H+ + Orotidylic acid => CO2 + UMP  (cytosol)
   Genes: fpd:CTM68_01170

18. Beta-ureidopropionase (rxn33392_c), EC 3.5.1.6
   3-Ureidopropanoate + H2O + 2 H+ => beta-Alanine + CO2 + NH3  (cytosol)
   Genes: rbn:RBXJA2T_00395

19. 3-Ureidoisobutyrate amidohydrolase (rxn15490_c), EC 3.5.1.6
   3-Ureidoisobutyrate + H2O + 2 H+ => L-3-Amino-isobutyrate + CO2 + NH3  (cytosol)
   Genes: rbn:RBXJA2T_00395

20. CARBPSYN-RXN (rxn38060_c), EC 6.3.5.5
   H2O + 2 ATP + L-Glutamine + H2CO3 => 2 ADP + Phosphate + L-Glutamate + 2 H+ + Carbamoylphosphate  (cytosol)
   Genes: fpei:C4N17_05590 or fhw:RN87_05155

21. ASPCARBTRANS-RXN (rxn35448_c), EC 2.1.3.2
   L-Aspartate + Carbamoylphosphate => N-Carbamoyl-L-aspartate + Phosphate + H+  (cytosol)
   Genes: fnt:HMPREF0405_01864

22. Dihydroorotase (rxn35449_c), EC 3.5.2.3
   H+ + N-Carbamoyl-L-aspartate <=> H2O + S-Dihydroorotate  (cytosol)
   Genes: fhw:RN87_05150

23. deoxyuridine:orthophosphate 2-deoxy-D-ribosyltransferase (rxn01799_c), EC 2.4.2.1, 2.4.2.23, 2.4.2.3
   Deoxyuridine + Phosphate <=> Uracil + deoxyribose-1-phosphate  (cytosol)
   Genes: fhw:RN87_05250 or apv:Apar_0977

24. 3-Hydroxypropionate:Nadp+ Oxidoreductase (rxn16149_c), EC 1.1.1.-, 1.1.1.298
   Hydracrylic acid + NADP <=> 3-Oxopropanoate + NADPH + H+  (cytosol)
   Genes: amyt:AMYT_0392 or fhw:RN87_04620

25. 5-Methylcytosine aminohydrolase (rxn01025_c), EC 3.5.4.1
   5-Methylcytosine + H2O + H+ <=> Thymine + NH3  (cytosol)
   Genes: loki:Lokiarch_40350

26. Cytosine aminohydrolase (rxn00717_c), EC 3.5.4.1
   Cytosine + H2O + H+ => NH3 + Uracil  (cytosol)
   Genes: loki:Lokiarch_40350

27. CTP synthase (rxn33242_c), EC 6.3.4.2
   H2O + ATP + L-Glutamine + UTP => ADP + Phosphate + L-Glutamate + CTP + 2 H+  (cytosol)
   Genes: hhm:BN341_18130

28. Utp:Ammonia Ligase (Adp-Forming) (rxn32058_c), EC 6.3.4.2
   ATP + NH3 + UTP => ADP + Phosphate + CTP + 2 H+  (cytosol)
   Genes: hhm:BN341_18130

Genes: fhw:RN87_05140, fnc:HMPREF0946_00039, fnt:HMPREF0405_01864, fne:FSDG_01795, oih:OB1493, cst:CLOST_0588, fhw:RN87_08070, ntr:B0W44_04475, fhw:RN87_05205, fhw:RN87_01410, fhw:RN87_08630, elm:ELI_0642, tsm:ASU32_13775, fhw:RN87_00575, fhw:RN87_00665, fpd:CTM68_01170, fhw:RN87_02825, fnt:HMPREF0405_00005, psor:RSJ16_14285, fhw:RN87_05150, rbn:RBXJA2T_00395, fpei:C4N17_05590, fhw:RN87_05155, fhw:RN87_05250, apv:Apar_0977, amyt:AMYT_0392, fhw:RN87_04620, fhw:RN87_10965, loki:Lokiarch_40350, hhm:BN341_18130, fhw:RN87_00530, fhw:RN87_10675